SRR22360846_bin.1 (ParkinsonLab/Chicken_microbiome): PWY-8440
Organism: an organism or community that the file does not name
15 reactions and 3 genes.

reaction | equation | compartment | EC | gene rule | PMID
Adenosine:phosphate alpha-D-ribosyltransferase | Phosphate + Adenosine <=> Adenine + Ribose 1-phosphate | cytosol | 2.4.2.1 | k141_56562_36606_37304 | -
Deoxyadenosine:orthophosphate ribosyltransferase | Phosphate + Deoxyadenosine <=> Adenine + deoxyribose-1-phosphate | cytosol | 2.4.2.1 | k141_56562_36606_37304 | -
Deoxyguanosine:orthophosphate ribosyltransferase | Phosphate + Deoxyguanosine <=> Guanine + deoxyribose-1-phosphate | cytosol | 2.4.2.2, 2.4.2.4 | k141_28142_1413_241 or k141_56562_36606_37304 | -
guanosine:phosphate alpha-D-ribosyltransferase | Phosphate + Guanosine <=> Ribose 1-phosphate + Guanine | cytosol | 2.4.2.1 | k141_56562_36606_37304 | -
inosine:phosphate alpha-D-ribosyltransferase | Phosphate + Inosine <=> Ribose 1-phosphate + HYXN | cytosol | 2.4.2.1 | k141_56562_36606_37304 | -
Deoxyinosine:orthophosphate ribosyltransferase | Phosphate + Deoxyinosine <=> HYXN + deoxyribose-1-phosphate | cytosol | 2.4.2.2, 2.4.2.4 | k141_28142_1413_241 or k141_56562_36606_37304 | -
deoxyuridine:orthophosphate 2-deoxy-D-ribosyltransferase | Phosphate + Deoxyuridine <=> Uracil + deoxyribose-1-phosphate | cytosol | 2.4.2.2, 2.4.2.4 | k141_28142_1413_241 or k141_56562_36606_37304 | -
purine-nucleoside:phosphate ribosyltransferase | Phosphate + Nebularine <=> Ribose 1-phosphate + Purine | cytosol | 2.4.2.1 | k141_56562_36606_37304 | -
1,2-Ethanediol:NAD+ oxidoreductase | NAD + 1,2-Ethanediol <=> H+ + NADH + Glycolaldehyde | cytosol | 1.1.1.77 | k141_73194_14864_13722 | -
Propane-1,2-diol:NAD+ oxidoreductase | NAD + 1,2-Propanediol <=> H+ + NADH + L-Lactaldehyde | cytosol | 1.1.1.77 | k141_73194_14864_13722 | -
(S)-Propane-1,2-diol:NAD+ oxidoreductase | NAD + (2S)-propane-1,2-diol <=> H+ + NADH + L-Lactaldehyde | cytosol | 1.1.1.77 | k141_73194_14864_13722 | -
N-Ribosylnicotinamide:orthophosphate ribosyltransferase | Phosphate + N-Ribosylnicotinamide => H+ + Ribose 1-phosphate + Nicotinamide | cytosol | 2.4.2.1 | k141_56562_36606_37304 | -
Nicotinate D-ribonucleoside:orthophosphate ribosyltransferase | Phosphate + Nicotinate D-ribonucleoside => H+ + Ribose 1-phosphate + Niacin | cytosol | 2.4.2.1 | k141_56562_36606_37304 | -
Xanthosine:orthophosphate ribosyltransferase | Phosphate + Xanthosine => Ribose 1-phosphate + XAN | cytosol | 2.4.2.1 | k141_56562_36606_37304 | -
(R)-Propane-1,2-diol:NAD+ oxidoreductase | NAD + (R)-1,2-Propanediol <=> H+ + NADH + D-Lactaldehyde | cytosol | 1.1.1.77 | k141_73194_14864_13722 | -

Genes: k141_56562_36606_37304, k141_73194_14864_13722, k141_28142_1413_241